Streptomycin biosynthesis in Helicobacter pylori (strain 35A)
Subsystem of Path2Models BMID000000142135, a genome-scale metabolic model of Helicobacter pylori (strain 35A). It holds 2 reactions and 2 genes.
The model assigns no subsystems; reactions are grouped by the KEGG pathway of their KEGG reaction, so a group may be only a fragment of its pathway. Arrows are two-way because the pipeline did not curate directions.

- H(+) + beta-D-glucose 6-phosphate(2-) + ADP <-> ATP + D-glucopyranose in the intracellular. ATP:D-glucose 6-phosphotransferase (EC 2.7.1.1, 2.7.1.2), encoded by HMPREF4655_21292.
- beta-D-glucose 6-phosphate(2-) <-> alpha-D-glucose 1-phosphate(2-) in the intracellular. alpha-D-Glucose 1-phosphate 1,6-phosphomutase (EC 5.4.2.2, 5.4.2.5), encoded by HMPREF4655_21467.